Murein Recycling in an organism or community that the file does not name
Subsystem of lane122s000517_bin.1.p (franciscozorrilla/soil_auxo), a genome-scale metabolic model of an organism or community that the file does not name. It holds 14 reactions and 12 genes.
The model file names no subsystems; reactions are grouped by the subsystem or pathway that their identifiers have in BiGG, VMH, KEGG or MetaCyc, so a group may be only a fragment of its pathway.

- L-alanine-L-glutamate + H2O => L-Alanine + L-Glutamate in the cytosol. L-alanyl-gamma-L-glutamate peptidase (EC 3.4.13.18), encoded by NODE_3_length_725817_cov_52_494282_330. Rhea 29335, 29336; MetaNetX MNXR101011.
- H2O + Two disacharide linked murein units, pentapeptide crosslinked tetrapeptide (A2pm->D-ala) (middle of chain) => Two linked disacharide pentapeptide and tetrapeptide murein units (uncrosslinked, middle of chain) in the periplasm. Murein D,D-endopeptidase (murein5px4p) (periplasm), encoded by NODE_3_length_725817_cov_52_494282_4. MetaNetX MNXR101436.
- H2O + Three disacharide linked murein units (tetrapeptide crosslinked tetrapeptide (A2pm->D-ala) & tetrapeptide corsslinked tetrapeptide (A2pm->D-ala)) (middle of chain) => Three disacharide linked murein units (tetrapeptide crosslinked tetrapeptide (A2pm->D-ala), one uncrosslinked tetrapaptide) (middle of chain) in the periplasm. Murein D,D-endopeptidase (murein4px4px4p) (periplasm), encoded by NODE_3_length_725817_cov_52_494282_4. MetaNetX MNXR143211.
- Three disacharide linked murein units (tetrapeptide crosslinked tetrapeptide (A2pm->D-ala), one uncrosslinked tetrapaptide) (middle of chain) => N-Acetyl-D-glucosamine(anhydrous)N-Acetylmuramyl-tetrapeptide + Two disacharide linked murein units, tetrapeptide corsslinked tetrapeptide (A2pm->D-ala) (middle of chain) in the periplasm. Murein lytic transglycosylase (murein4px4p4p) (periplasm), encoded by NODE_1_length_871958_cov_52_655330_244. MetaNetX MNXR143248.
- N-Acetyl-D-glucosamine(anhydrous)N-Acetylmuramyl-tetrapeptide + H2O => L-alanine-D-glutamate-meso-2,6-diaminoheptanedioate-D-alanine + N-Acetyl-D-glucosamine(anhydrous)N-Acetylmuramic acid in the periplasm. N-Acetyl-D-glucosamine(anhydrous)N-Acetylmuramyl-tetrapeptide amidase (periplasm), no gene assigned. MetaNetX MNXR95546.
- L-alanine-D-glutamate-meso-2,6-diaminoheptanedioate-D-alanine [periplasm] + ATP [cytosol] + H2O [cytosol] => L-alanine-D-glutamate-meso-2,6-diaminoheptanedioate-D-alanine [cytosol] + ADP [cytosol] + H+ [cytosol] + Phosphate [cytosol]. Tetrapeptide (LalaDgluMdapDala) transport via ABC system (periplasm), encoded by NODE_1_length_871958_cov_52_655330_228 and NODE_1_length_871958_cov_52_655330_349 and NODE_5_length_200462_cov_59_385373_11. MetaNetX MNXR95050.
- L-alanine-D-glutamate-meso-2,6-diaminoheptanedioate-D-alanine + H2O => L-alanine-D-glutamate-meso-2,6-diaminoheptanedioate + D-Alanine in the cytosol. Tetrapeptide L,D-carboxypeptidase, encoded by NODE_1_length_871958_cov_52_655330_346 or NODE_2_length_853550_cov_63_413624_608. MetaNetX MNXR95049.
- L-alanine-D-glutamate-meso-2,6-diaminoheptanedioate + ATP + UDP-N-acetylmuramate => ADP + H+ + Phosphate + UDP-N-acetylmuramoyl-L-alanyl-D-gamma-glutamyl-meso-2,6-diaminopimelate in the cytosol. UDP-N-acetylmuramate:L-alanyl-gamma-D-glutamyl-meso-diaminopimelate ligase, no gene assigned. MetaNetX MNXR143440.
- H2O + Two disacharide linked murein units, tetrapeptide corsslinked tetrapeptide (A2pm->D-ala) (middle of chain) => Two linked disacharide tetrapeptide murein units (uncrosslinked, middle of chain) in the periplasm. Murein D,D-endopeptidase (murein4px4p) (periplasm), encoded by NODE_3_length_725817_cov_52_494282_4. MetaNetX MNXR143210.
- Two linked disacharide tetrapeptide murein units (uncrosslinked, middle of chain) => 2 N-Acetyl-D-glucosamine(anhydrous)N-Acetylmuramyl-tetrapeptide in the periplasm. Murein lytic transglycosylase (murein4p4p) (periplasm), encoded by NODE_1_length_871958_cov_52_655330_244. MetaNetX MNXR143245.
- H2O + Two disacharide linked murein units, pentapeptide corsslinked tripeptide (A2pm->A2pm) (middle of chain) => Two linked disacharide pentapeptide and tripeptide murein units (uncrosslinked, middle of chain) in the periplasm. Murein L,D-endopeptidase (murein5px3p) (periplasm), encoded by NODE_1_length_871958_cov_52_655330_724 or NODE_2_length_853550_cov_63_413624_532 or NODE_3_length_725817_cov_52_494282_242 or NODE_7_length_132102_cov_58_324226_108. MetaNetX MNXR143243.
- Two linked disacharide tetrapeptide and tripeptide murein units (uncrosslinked, middle of chain) => N-Acetyl-D-glucosamine(anhydrous)N-Acetylmuramyl-tripeptide + N-Acetyl-D-glucosamine(anhydrous)N-Acetylmuramyl-tetrapeptide in the periplasm. Murein lytic transglycosylase (murein4p3p) (periplasm), encoded by NODE_1_length_871958_cov_52_655330_244. MetaNetX MNXR143246.
- N-Acetyl-D-glucosamine(anhydrous)N-Acetylmuramyl-tripeptide + H2O => L-alanine-D-glutamate-meso-2,6-diaminoheptanedioate + N-Acetyl-D-glucosamine(anhydrous)N-Acetylmuramic acid in the periplasm. N-Acetyl-D-glucosamine(anhydrous)N-Acetylmuramyl-tripeptide amidase (periplasm), no gene assigned. MetaNetX MNXR95543.
- L-alanine-D-glutamate-meso-2,6-diaminoheptanedioate [periplasm] + ATP [cytosol] + H2O [cytosol] => L-alanine-D-glutamate-meso-2,6-diaminoheptanedioate [cytosol] + ADP [cytosol] + H+ [cytosol] + Phosphate [cytosol]. Tripeptide (LalaDgluMdap) transport via ABC system (periplasm), encoded by NODE_1_length_871958_cov_52_655330_228 and NODE_1_length_871958_cov_52_655330_349 and NODE_5_length_200462_cov_59_385373_11. MetaNetX MNXR94970.